A KEGG organism pathway
Organism: Pyrobaculum neutrophilum (Prokaryotes > Archaea > Thermoproteota > Pyrobaculum)
The steps and any description are KEGG's general ones. This genome's genes are matched to them by orthology.

Reaction sequence 1:
1) Oxaloacetate + Acetyl-CoA => Citrate. Citrate + CoA <=> Acetyl-CoA + H2O + Oxaloacetate (R00351, EC 2.3.3.1, 2.3.3.5). Catalysed by citrate synthase: Tneu_0713.
2) Citrate => Isocitrate. Citrate <=> cis-Aconitate + H2O (R01325, EC 4.2.1.3). Catalysed by aconitate hydratase: Tneu_0614. Then: Isocitrate <=> cis-Aconitate + H2O (R01900, EC 4.2.1.3). Catalysed by aconitate hydratase: Tneu_0614. Alternatively: Citrate <=> Isocitrate (R01324, EC 4.2.1.3). Catalysed by aconitate hydratase: Tneu_0614.
3) Isocitrate => 2-Oxoglutarate. Isocitrate + NADP+ <=> Oxalosuccinate + NADPH + H+ (R01899, EC 1.1.1.42). Catalysed by isocitrate dehydrogenase: Tneu_0698. Then: Oxalosuccinate <=> 2-Oxoglutarate + CO2 (R00268, EC 1.1.1.42). Catalysed by isocitrate dehydrogenase: Tneu_0698. Alternatively: Isocitrate + NADP+ <=> 2-Oxoglutarate + CO2 + NADPH + H+ (R00267, EC 1.1.1.42). Catalysed by isocitrate dehydrogenase: Tneu_0698.

Reaction sequence 2:
1) L-2-Aminoadipate => LysW-gamma-L-alpha-aminoadipate. L-2-Aminoadipate + alpha-Aminoadipate carrier protein LysW + ATP <=> LysW-gamma-L-alpha-aminoadipate + ADP + Orthophosphate (R09775, EC 6.3.2.43). Catalysed by [lysine-biosynthesis-protein LysW]---L-2-aminoadipate ligase: Tneu_0259.
2) LysW-gamma-L-alpha-aminoadipate => LysW-gamma-L-alpha-aminoadipyl 6-phosphate. LysW-gamma-L-alpha-aminoadipate + ATP <=> LysW-gamma-L-alpha-aminoadipyl 6-phosphate + ADP (R09776, EC 2.7.2.17). Catalysed by [amino group carrier protein]-L-2-aminoadipate/L-glutamate 6-kinase: Tneu_1836.
3) LysW-gamma-L-alpha-aminoadipyl 6-phosphate => LysW-gamma-L-alpha-aminoadipate 6-semialdehyde. LysW-gamma-L-alpha-aminoadipyl 6-phosphate + NADPH + H+ <=> LysW-gamma-L-alpha-aminoadipate 6-semialdehyde + NADP+ + Orthophosphate (R09777, EC 1.2.1.103). Catalysed by [amino group carrier protein]-6-phospho-L-2-aminoadipate/5-phospho-L-glutamate reductase: Tneu_1837.
4) LysW-gamma-L-alpha-aminoadipate 6-semialdehyde => LysW-gamma-L-lysine. LysW-gamma-L-alpha-aminoadipate 6-semialdehyde + L-Glutamate <=> LysW-gamma-L-lysine + 2-Oxoglutarate (R09778, EC 2.6.1.118). Catalysed by [amino-group carrier protein]-gamma-(L-lysyl/L-ornithyl)-L-glutamate aminotransferase: Tneu_1167.
5) LysW-gamma-L-lysine => L-Lysine. LysW-gamma-L-lysine + H2O <=> L-Lysine + alpha-Aminoadipate carrier protein LysW (R09779, EC 3.5.1.130). Catalysed by [amino group carrier protein]-lysine/ornithine hydrolase: Tneu_1861.

Reaction sequence 3:
1) L-Glutamate => LysW-L-glutamate. L-Glutamate + alpha-Aminoadipate carrier protein LysW + ATP <=> LysW-L-glutamate + ADP + Orthophosphate (R10929, EC 6.3.2.60). Catalysed by glutamate---[amino group carrier protein] ligase: Tneu_0136.
2) LysW-L-glutamate => LysW-L-glutamyl 5-phosphate. LysW-L-glutamate + ATP <=> LysW-L-glutamyl 5-phosphate + ADP (R10930, EC 2.7.2.19). Catalysed by [amino group carrier protein]-L-2-aminoadipate/L-glutamate 6-kinase: Tneu_1836.
3) LysW-L-glutamyl 5-phosphate => LysW-L-glutamate 5-semialdehyde. LysW-L-glutamyl 5-phosphate + NADPH + H+ <=> LysW-L-glutamate 5-semialdehyde + NADP+ + Orthophosphate (R10931, EC 1.2.1.106). Catalysed by [amino group carrier protein]-6-phospho-L-2-aminoadipate/5-phospho-L-glutamate reductase: Tneu_1837.
4) LysW-L-glutamate 5-semialdehyde => LysW-L-ornithine. LysW-L-glutamate 5-semialdehyde + L-Glutamate <=> LysW-L-ornithine + 2-Oxoglutarate (R10932, EC 2.6.1.-). Catalysed by [amino-group carrier protein]-gamma-(L-lysyl/L-ornithyl)-L-glutamate aminotransferase: Tneu_1167.
5) LysW-L-ornithine => L-Ornithine. LysW-L-ornithine + H2O <=> L-Ornithine + alpha-Aminoadipate carrier protein LysW (R10933, EC 3.5.1.132). Catalysed by [amino group carrier protein]-lysine/ornithine hydrolase: Tneu_1861.

Reaction sequence 4:
1) 3-Methyl-2-oxobutanoic acid + Acetyl-CoA => alpha-Isopropylmalate. alpha-Isopropylmalate + CoA <=> Acetyl-CoA + 3-Methyl-2-oxobutanoic acid + H2O (R01213, EC 2.3.3.13). Catalysed by 2-isopropylmalate synthase: Tneu_0320, Tneu_0826, Tneu_0832.
2) alpha-Isopropylmalate => (2R,3S)-3-Isopropylmalate. alpha-Isopropylmalate <=> 2-Isopropylmaleate + H2O (R03968, EC 4.2.1.33). Catalysed by 3-isopropylmalate/(R)-2-methylmalate dehydratase large subunit: Tneu_0824; 3-isopropylmalate/(R)-2-methylmalate dehydratase small subunit: Tneu_0831. Then: (2R,3S)-3-Isopropylmalate <=> 2-Isopropylmaleate + H2O (R04001, EC 4.2.1.33). Catalysed by 3-isopropylmalate/(R)-2-methylmalate dehydratase large subunit: Tneu_0824; 3-isopropylmalate/(R)-2-methylmalate dehydratase small subunit: Tneu_0831.
3) (2R,3S)-3-Isopropylmalate => 4-Methyl-2-oxopentanoate. (2R,3S)-3-Isopropylmalate + NAD+ <=> (2S)-2-Isopropyl-3-oxosuccinate + NADH + H+ (R04426, EC 1.1.1.85). Catalysed by 3-isopropylmalate dehydrogenase: Tneu_0833. Then: 4-Methyl-2-oxopentanoate + CO2 <=> (2S)-2-Isopropyl-3-oxosuccinate (R01652). Non-enzymatic.

Reaction sequence 5 (genes listed for only part of it):
1) Pyruvate => (S)-2-Acetolactate. (S)-2-Acetolactate + CO2 <=> 2 Pyruvate (R00226, EC 2.2.1.6). Catalysed by acetolactate synthase I/II/III large subunit: Tneu_1543; acetolactate synthase II small subunit: Tneu_1542.
2) (S)-2-Acetolactate <=> 3-Hydroxy-3-methyl-2-oxobutanoic acid (R05071, EC 1.1.1.86). Catalysed by ketol-acid reductoisomerase: Tneu_1541.
3) 3-Hydroxy-3-methyl-2-oxobutanoic acid => (R)-2,3-Dihydroxy-3-methylbutanoate. (R)-2,3-Dihydroxy-3-methylbutanoate + NADP+ <=> 3-Hydroxy-3-methyl-2-oxobutanoic acid + NADPH + H+ (R04440, EC 1.1.1.86). Catalysed by ketol-acid reductoisomerase: Tneu_1541.
  Alternative to steps 2-3: (S)-2-Acetolactate => (R)-2,3-Dihydroxy-3-methylbutanoate. (R)-2,3-Dihydroxy-3-methylbutanoate + NADP+ <=> (S)-2-Acetolactate + NADPH + H+ (R04439, EC 1.1.1.86). Catalysed by ketol-acid reductoisomerase: Tneu_1541.
4) (R)-2,3-Dihydroxy-3-methylbutanoate => 3-Methyl-2-oxobutanoic acid. (R)-2,3-Dihydroxy-3-methylbutanoate <=> 3-Methyl-2-oxobutanoic acid + H2O (R04441, EC 4.2.1.9). Catalysed by dihydroxy-acid dehydratase: Tneu_1925.
5) 3-Methyl-2-oxobutanoic acid <=> L-Valine. Reaction R01214. No gene is listed for this step.
6) New starting compound: 2-Oxobutanoate => (S)-2-Aceto-2-hydroxybutanoate. Pyruvate + 2-Oxobutanoate <=> (S)-2-Aceto-2-hydroxybutanoate + CO2 (R08648, EC 2.2.1.6). Catalysed by acetolactate synthase I/II/III large subunit: Tneu_1543; acetolactate synthase II small subunit: Tneu_1542.
7) (S)-2-Aceto-2-hydroxybutanoate <=> (R)-3-Hydroxy-3-methyl-2-oxopentanoate (R05069, EC 1.1.1.86). Catalysed by ketol-acid reductoisomerase: Tneu_1541.
8) (R)-3-Hydroxy-3-methyl-2-oxopentanoate => (R)-2,3-Dihydroxy-3-methylpentanoate. (R)-2,3-Dihydroxy-3-methylpentanoate + NADP+ <=> (R)-3-Hydroxy-3-methyl-2-oxopentanoate + NADPH + H+ (R05068, EC 1.1.1.86). Catalysed by ketol-acid reductoisomerase: Tneu_1541.
9) (R)-2,3-Dihydroxy-3-methylpentanoate => (S)-3-Methyl-2-oxopentanoic acid. (R)-2,3-Dihydroxy-3-methylpentanoate <=> (S)-3-Methyl-2-oxopentanoic acid + H2O (R05070, EC 4.2.1.9). Catalysed by dihydroxy-acid dehydratase: Tneu_1925.
10) (S)-3-Methyl-2-oxopentanoic acid <=> L-Isoleucine. Reaction R02199. No gene is listed for this step.

Reaction sequence 6 (genes listed for only part of it):
1) Pyruvate => (R)-2-Methylmalate. Reaction R07399. No gene is listed for this step.
2) (R)-2-Methylmalate => 2-Methylmaleate. (R)-2-Methylmalate <=> 2-Methylmaleate + H2O (R03896, EC 4.2.1.35). Catalysed by 3-isopropylmalate/(R)-2-methylmalate dehydratase large subunit: Tneu_0824; 3-isopropylmalate/(R)-2-methylmalate dehydratase small subunit: Tneu_0831.
3) 2-Methylmaleate => D-erythro-3-Methylmalate. 2-Methylmaleate + H2O <=> D-erythro-3-Methylmalate (R03898, EC 4.2.1.35). Catalysed by 3-isopropylmalate/(R)-2-methylmalate dehydratase large subunit: Tneu_0824; 3-isopropylmalate/(R)-2-methylmalate dehydratase small subunit: Tneu_0831.
4) D-erythro-3-Methylmalate => 2-Oxobutanoate. 2-Oxobutanoate + CO2 + NADH + H+ <=> D-erythro-3-Methylmalate + NAD+ (R00994, EC 1.1.1.85). Catalysed by 3-isopropylmalate dehydrogenase: Tneu_0833.

Further reactions:
  L-Aspartate => 4-Phospho-L-aspartate. ATP + L-Aspartate <=> ADP + 4-Phospho-L-aspartate (R00480, EC 2.7.2.4). Catalysed by aspartate kinase: Tneu_1840.
  4-Phospho-L-aspartate => L-Aspartate 4-semialdehyde. L-Aspartate 4-semialdehyde + Orthophosphate + NADP+ <=> 4-Phospho-L-aspartate + NADPH + H+ (R02291, EC 1.2.1.11). Catalysed by aspartate-semialdehyde dehydrogenase: Tneu_1841.
  Links 2-Oxoglutarate + L-Phenylalanine and L-Glutamate + Phenylpyruvate. L-Phenylalanine + 2-Oxoglutarate <=> Phenylpyruvate + L-Glutamate (R00694, EC 2.6.1.1). Catalysed by aspartate aminotransferase: Tneu_0810, Tneu_1411.
  Links 2-Oxoglutarate + L-Tyrosine and L-Glutamate + 3-(4-Hydroxyphenyl)pyruvate. L-Tyrosine + 2-Oxoglutarate <=> 3-(4-Hydroxyphenyl)pyruvate + L-Glutamate (R00734, EC 2.6.1.1). Catalysed by aspartate aminotransferase: Tneu_0810, Tneu_1411.
  2-Oxoglutarate => Succinyl-CoA. 2 Reduced ferredoxin + Succinyl-CoA + CO2 + 2 H+ <=> 2 Oxidized ferredoxin + 2-Oxoglutarate + CoA (R01197, EC 1.2.7.11, 1.2.7.3). Catalysed by 2-oxoglutarate/2-oxoacid ferredoxin oxidoreductase subunit alpha: Tneu_0131; 2-oxoglutarate/2-oxoacid ferredoxin oxidoreductase subunit beta: Tneu_0130.
  2-Oxoadipate <=> L-2-Aminoadipate. L-2-Aminoadipate + 2-Oxoglutarate <=> 2-Oxoadipate + L-Glutamate (R01939, EC 2.6.1.39). Catalysed by 2-aminoadipate transaminase: Tneu_1466.
  Pyruvate => Acetyl-CoA. 2 Reduced ferredoxin + Acetyl-CoA + CO2 + 2 H+ <=> 2 Oxidized ferredoxin + Pyruvate + CoA (R01196, EC 1.2.7.1, 1.2.7.11). Catalysed by pyruvate ferredoxin oxidoreductase alpha subunit: Tneu_0178, Tneu_1527, Tneu_1796; pyruvate ferredoxin oxidoreductase beta subunit: Tneu_0179, Tneu_1526, Tneu_1795; pyruvate ferredoxin oxidoreductase delta subunit: Tneu_0177, Tneu_1528; pyruvate ferredoxin oxidoreductase gamma subunit: Tneu_0176, Tneu_1529, Tneu_1797; 2-oxoglutarate/2-oxoacid ferredoxin oxidoreductase subunit alpha: Tneu_0131; 2-oxoglutarate/2-oxoacid ferredoxin oxidoreductase subunit beta: Tneu_0130.
  2-Oxobutanoate => Propanoyl-CoA. 2 Oxidized ferredoxin + 2-Oxobutanoate + CoA <=> 2 Reduced ferredoxin + Propanoyl-CoA + CO2 + 2 H+ (R01199, EC 1.2.7.1). Catalysed by pyruvate ferredoxin oxidoreductase alpha subunit: Tneu_0178, Tneu_1527, Tneu_1796; pyruvate ferredoxin oxidoreductase beta subunit: Tneu_0179, Tneu_1526, Tneu_1795; pyruvate ferredoxin oxidoreductase delta subunit: Tneu_0177, Tneu_1528; pyruvate ferredoxin oxidoreductase gamma subunit: Tneu_0176, Tneu_1529, Tneu_1797.
  Oxaloacetate <=> L-Aspartate. L-Aspartate + 2-Oxoglutarate <=> Oxaloacetate + L-Glutamate (R00355, EC 2.6.1.1). Catalysed by aspartate aminotransferase: Tneu_0810, Tneu_1411.
  alpha-Isopropylmalate => (2R,3S)-3-Isopropylmalate. (2R,3S)-3-Isopropylmalate <=> alpha-Isopropylmalate (R10170, EC 4.2.1.33). Catalysed by 3-isopropylmalate/(R)-2-methylmalate dehydratase large subunit: Tneu_0824; 3-isopropylmalate/(R)-2-methylmalate dehydratase small subunit: Tneu_0831.
  (2R,3S)-3-Isopropylmalate => 4-Methyl-2-oxopentanoate. (2R,3S)-3-Isopropylmalate + NAD+ <=> 4-Methyl-2-oxopentanoate + CO2 + NADH + H+ (R10052, EC 1.1.1.85). Catalysed by 3-isopropylmalate dehydrogenase: Tneu_0833.
  L-Alanine <=> Pyruvate. L-Alanine + Glyoxylate <=> Pyruvate + Glycine (R00369, EC 2.6.1.-). Catalysed by 2-aminoadipate transaminase: Tneu_1466.
  2-(2'-Methylthio)ethylmalic acid <=> 3-(2'-Methylthio)ethylmalic acid (R08620, EC 4.2.1.170). Catalysed by 3-isopropylmalate/(R)-2-methylmalate dehydratase large subunit: Tneu_0824.
  2-(3'-Methylthio)propylmalic acid <=> 3-(3'-Methylthio)propylmalic acid (R08624, EC 4.2.1.170). Catalysed by 3-isopropylmalate/(R)-2-methylmalate dehydratase large subunit: Tneu_0824.
  2-(4'-Methylthio)butylmalic acid <=> 3-(4'-Methylthio)butylmalic acid (R08628, EC 4.2.1.170). Catalysed by 3-isopropylmalate/(R)-2-methylmalate dehydratase large subunit: Tneu_0824.
  2-(5'-Methylthio)pentylmalic acid <=> 3-(5'-Methylthio)pentylmalic acid (R08634, EC 4.2.1.170). Catalysed by 3-isopropylmalate/(R)-2-methylmalate dehydratase large subunit: Tneu_0824.
  2-(6'-Methylthio)hexylmalic acid <=> 3-(6'-Methylthio)hexylmalic acid (R08641, EC 4.2.1.170). Catalysed by 3-isopropylmalate/(R)-2-methylmalate dehydratase large subunit: Tneu_0824.
  2-(7'-Methylthio)heptylmalic acid <=> 3-(7'-Methylthio)heptylmalic acid (R08645, EC 4.2.1.170). Catalysed by 3-isopropylmalate/(R)-2-methylmalate dehydratase large subunit: Tneu_0824.

Name of this pathway: 2-Oxocarboxylic acid metabolism - Pyrobaculum neutrophilum
KEGG pathway tne01210
Class: Pathway map

2-Oxocarboxylic acids, also called 2-oxo acids and alpha-keto acids, are the most elementary set of metabolites that includes pyruvate (2-oxopropanoate), 2-oxobutanoate, oxaloacetate (2-oxosuccinate) and 2-oxoglutarate. This diagram illustrates the architecture of chain extension and modification reaction modules for 2-oxocarboxylic acids. The chain extension module RM001 is a tricarboxylic pathway where acetyl-CoA derived carbon is used to extend the chain length by one. The chain modification modules RM002 (including RM032) and RM033, together with a reductive amination step (RC00006 or RC00036), generate basic and branched-chain amino acids, respectively. The modification module RM030 is used in the biosynthesis of glucosinolates, a class of plant secondary metabolites, for conversion to oxime followed by addition of thio-glucose moiety. Furthermore, the chain extension from 2-oxoadipate to 2-oxosuberate is followed by coenzyme B biosynthesis in methonogenic archaea.

Modules complete in this genome:
  Lysine biosynthesis, mediated by LysW, 2-aminoadipate => lysine (M00031)
  Citrate cycle, first carbon oxidation, oxaloacetate => 2-oxoglutarate (M00010)
  Ornithine biosynthesis, mediated by LysW, glutamate => ornithine (M00763)
  Leucine biosynthesis, 2-oxoisovalerate => 2-oxoisocaproate (M00432)
  Pyruvate oxidation, pyruvate => acetyl-CoA (M00307)

Related pathways:
  Citrate cycle (TCA cycle); Arginine biosynthesis; Alanine, aspartate and glutamate metabolism; Glycine, serine and threonine metabolism; Cysteine and methionine metabolism; Valine, leucine and isoleucine biosynthesis; Lysine biosynthesis; Pyruvate metabolism; Propanoate metabolism; Methane metabolism
